Folate metabolism in Clostridium hathewayi DSM 13479
Subsystem of AGORA2 Clostridium hathewayi DSM 13479, a genome-scale metabolic model of Clostridium hathewayi DSM 13479, version 2.01. It holds 21 reactions and 14 genes.

- chorismate + L-glutamine -> 4-amino-4-deoxychorismate + L-glutamate in the cytosol. 4-amino-4-deoxychorismate synthase (EC 2.6.1.85), encoded by g.26553.CDS.5153. MetaNetX MNXR30623.
- ATP + Dihydropteroate + L-glutamate -> ADP + 7,8-Dihydrofolate + H+ + phosphate in the cytosol. dihydrofolate synthase (EC 6.3.2.12), encoded by g.26553.CDS.1889 and g.26553.CDS.1889. MetaNetX MNXR32670.
- 7,8-Dihydrofolate + NADP+ <-> Folate + NADPH in the cytosol. dihydrofolate reductase (EC 1.5.1.3), encoded by g.26553.CDS.5091. MetaNetX MNXR2269.
- 7,8-Dihydrofolate + H+ + NADPH <-> NADP+ + 5,6,7,8-Tetrahydrofolate in the cytosol. Dihydrofolate Reductase (EC 1.5.1.3), encoded by g.26553.CDS.5091. Rhea 15012; KEGG R00939; MetaNetX MNXR97401.
- ATP + L-glutamate + 5,6,7,8-Tetrahydrofolate -> ADP + H+ + phosphate + Tetrahydrofolyl-[Glu](2) in the cytosol. TetrahydrofolateL-glutamate gamma-ligase (ADP-forming) (EC 6.3.2.17), encoded by g.26553.CDS.1889 and g.26553.CDS.1889. MetaNetX MNXR82872.
- ATP + Formate + 5,6,7,8-Tetrahydrofolate -> 10-Formyltetrahydrofolate + ADP + phosphate in the cytosol. Formate-Tetrahydrofolate Ligase (EC 6.3.2.17), encoded by g.26553.CDS.5461. MetaNetX MNXR2319.
- 10-Formyltetrahydrofolate + ATP + 4 L-glutamate -> 10-formyltetrahydrofolate-[Glu](5) + ADP + 3 H2O + H+ + phosphate in the cytosol. Folylpolyglutamate Synthetase (10Fthf) (EC 6.3.2.17), encoded by g.26553.CDS.1889 and g.26553.CDS.1889. MetaNetX MNXR81305.
- H2O + 5,10-Methenyltetrahydrofolate <-> 10-Formyltetrahydrofolate + H+ in the cytosol. Methenyltetrahydrofolate Cyclohydrolase (EC 3.5.4.9), encoded by g.26553.CDS.5461 or (g.26553.CDS.5444 and g.26553.CDS.5444). Rhea 23703; KEGG R01655; MetaNetX MNXR101748.
- 5-Formiminotetrahydrofolate + L-glutamate <-> N-Formimidoyl-L-glutamate + H+ + 5,6,7,8-Tetrahydrofolate in the cytosol. Glutamate formiminotransferase (EC 2.1.2.5) @ Glutamate formyltransferase, encoded by g.26553.CDS.5379. MetaNetX MNXR32839.
- Glycine + NAD+ + 5,6,7,8-Tetrahydrofolate -> CO2 + 5,10-Methylenetetrahydrofolate + NADH + Ammonium in the cytosol. Glycine Cleavage System (EC 2.1.2.10), encoded by g.26553.CDS.6001. MetaNetX MNXR83036.
- 5-Methyltetrahydrofolate + NADP+ <-> 2 H+ + 5,10-Methylenetetrahydrofolate + NADPH in the cytosol. methylenetetrahydrofolate reductase NADPH2 (EC 1.5.1.20), encoded by g.26553.CDS.415 or g.26553.CDS.908. MetaNetX MNXR3645.
- 5,10-Methylenetetrahydrofolate + NADP+ <-> 5,10-Methenyltetrahydrofolate + NADPH in the cytosol. Methylenetetrahydrofolate Dehydrogenase (NADP) (EC 1.5.1.5), encoded by g.26553.CDS.5444 and g.26553.CDS.5444. Rhea 22815; KEGG R01220; MetaNetX MNXR101749.
- 5-formyltetrahydrofolate(2-) + H+ <-> H2O + 5,10-Methenyltetrahydrofolate in the cytosol. aminomethyltransferase, encoded by g.26553.CDS.6001. MetaNetX MNXR2272.
- 5-Formiminotetrahydrofolate + 2 H+ <-> 5,10-Methenyltetrahydrofolate + Ammonium in the cytosol. Formiminotetrahydrofolate Cyclodeaminase (Ec 4.3.1.4) (EC 3.2.1.18), encoded by g.26553.CDS.5065. MetaNetX MNXR82885.
- 7,8-dihydroneopterin 3-triphosphate(4-) + 3 H2O -> Dihydroneopterin + 2 H+ + 3 phosphate in the cytosol. alkaline phosphatase (Dihydroneopterin) (EC 3.1.3.1), encoded by g.26553.CDS.3679. MetaNetX MNXR603.
- meso-2,6-Diaminoheptanedioate + H2O + NADP+ <-> H+ + L-2-Amino-6-oxopimelate + NADPH + Ammonium in the cytosol. Meso-diaminopimelate D-dehydrogenase (EC 1.4.1.16), encoded by g.26553.CDS.1022. MetaNetX MNXR93769.
- 5-formyltetrahydrofolate(2-) + ATP -> ADP + 5,10-Methenyltetrahydrofolate + phosphate in the cytosol. 5-Formethyltetrahydrofolate Cyclo-Ligase (EC 6.3.3.2), encoded by g.26553.CDS.3318. Rhea 10491; KEGG R02301; MetaNetX MNXR99668.
- GTP + H2O -> Formamidopyrimidine nucleoside triphosphate in the cytosol. GTP 7, 8-8, 9-Dihydrolase (EC 3.5.4.16), encoded by g.26553.CDS.408. MetaNetX MNXR2834.
- Formamidopyrimidine nucleoside triphosphate + H2O -> 2,5-Diaminopyrimidine nucleoside triphosphate + Formate + H+ in the cytosol. Formamidopyrimidine Nucleoside Triphosphate 7, 8-8, 9-Dihydrolase (EC 3.5.4.16), encoded by g.26553.CDS.408. MetaNetX MNXR85297.
- 2,5-Diaminopyrimidine nucleoside triphosphate -> 2,5-Diamino-6-(5-triphosphoryl-3,4-trihydroxy-2-oxopentyl)- amino-4-oxopyrimidine in the cytosol. GTP 7, 8-8, 9-Dihydrolase (EC 3.5.4.16), encoded by g.26553.CDS.408. MetaNetX MNXR74388.
- 7,8-dihydroneopterin 3-triphosphate(4-) + H2O -> 2,5-Diamino-6-(5-triphosphoryl-3,4-trihydroxy-2-oxopentyl)- amino-4-oxopyrimidine in the cytosol. 2-Amino-4-Hydroxy-6- (Erythro-1, 2, 3-Trihydroxypropyl) Dihydropteridine Triphosphate 7, 8-8, 9-Dihydrolase (EC 3.5.4.16), encoded by g.26553.CDS.408. MetaNetX MNXR74304.